1693.0 (lanl/friendlyNets): Biotin metabolism
Organism: Bifidobacterium minimum
4 reactions and 1 gene.
The model file names no subsystems; reactions are grouped by the subsystem or pathway that their identifiers have in BiGG, VMH, KEGG or MetaCyc, so a group may be only a fragment of its pathway.

reaction | equation | compartment | EC | gene rule | PMID
Biotin:CoA ligase (AMP-forming) | BIOT + ATP → PPi + Biotinyl-5-AMP | cytosol | 6.2.1.11, 6.3.4.10, 6.3.4.11 | KFI72167.1 | -
Biotinyl-5'-AMP:apo-[carboxylase] ligase (AMP-forming) | Biotinyl-5-AMP + Apo-[carboxylase] ⇌ AMP + H+ + Holo-[carboxylase] | cytosol | 6.3.4.10, 6.3.4.11, 6.3.4.15 | KFI72167.1 | -
S-Adenosyl-L-methionine:8-amino-7-oxononanoate aminotransferase | 8-Amino-7-oxononanoate + S-Adenosyl-L-methionine → 7-8-Diaminononanoate + S-Adenosyl-4-methylthio-2-oxobutanoate | cytosol | 2.6.1.62 | - | -
7,8-Diaminononanoate:carbon-dioxide cyclo-ligase | ATP + CO2 + 7-8-Diaminononanoate → ADP + Phosphate + 3 H+ + Dethiobiotin | cytosol | 6.3.3.3 | - | -